Pathway: Carbon metabolism - Bradyrhizobium amphicarpaeae
KEGG pathway brq01200
Organism: Bradyrhizobium amphicarpaeae (Prokaryotes > Bacteria > Alphaproteobacteria > Bradyrhizobium)
Genes are placed on KEGG's reference pathway by orthology. The organism may not use every step.
Class: Pathway map

Carbon metabolism is the most basic aspect of life. This map presents an overall view of central carbon metabolism, where the number of carbons is shown for each compound denoted by a circle, excluding a cofactor (CoA, CoM, THF, or THMPT) that is replaced by an asterisk. The map contains carbon utilization pathways of glycolysis (map00010), pentose phosphate pathway (map00030), and citrate cycle (map00020), and six known carbon fixation pathways (map00710 and map00720) as well as some pathways of methane metabolism (map00680). The six carbon fixation pathways are: (1) reductive pentose phosphate cycle (Calvin cycle) in plants and cyanobacteria that perform oxygenic photosynthesis, (2) reductive citrate cycle in photosynthetic green sulfur bacteria and some chemolithoautotrophs, (3) 3-hydroxypropionate bi-cycle in photosynthetic green nonsulfur bacteria, two variants of 4-hydroxybutyrate pathways in Crenarchaeota called (4) hydroxypropionate-hydroxybutyrate cycle and (5) dicarboxylate-hydroxybutyrate cycle, and (6) reductive acetyl-CoA pathway in methanogenic bacteria.

Reductive pentose phosphate cycle (Calvin cycle) (module M00165, complete in this genome):
Step 1: CO2 + D-Ribulose 1,5-bisphosphate => 3-Phospho-D-glycerate. D-Ribulose 1,5-bisphosphate + CO2 + H2O <=> 2 3-Phospho-D-glycerate (R00024, EC 4.1.1.39). Catalysed by ribulose-bisphosphate carboxylase large chain: CIT40_07450; ribulose-bisphosphate carboxylase small chain: CIT40_07455.
Step 2: 3-Phospho-D-glycerate <=> 3-Phospho-D-glyceroyl phosphate. ATP + 3-Phospho-D-glycerate <=> ADP + 3-Phospho-D-glyceroyl phosphate (R01512, EC 2.7.2.3). Catalysed by phosphoglycerate kinase: CIT40_27460.
Step 3: 3-Phospho-D-glyceroyl phosphate <=> D-Glyceraldehyde 3-phosphate. D-Glyceraldehyde 3-phosphate + Orthophosphate + NAD+ <=> 3-Phospho-D-glyceroyl phosphate + NADH + H+ (R01061, EC 1.2.1.12). Catalysed by glyceraldehyde 3-phosphate dehydrogenase (phosphorylating): gap (CIT40_27455).
Step 4: D-Glyceraldehyde 3-phosphate <=> Glycerone phosphate (R01015, EC 5.3.1.1). Catalysed by triosephosphate isomerase (TIM): tpiA (CIT40_16490).
Step 5: D-Glyceraldehyde 3-phosphate + Glycerone phosphate <=> D-Fructose 1,6-bisphosphate. D-Fructose 1,6-bisphosphate <=> Glycerone phosphate + D-Glyceraldehyde 3-phosphate (R01068, EC 4.1.2.13). Catalysed by fructose-bisphosphate aldolase, class I: CIT40_27470; fructose-bisphosphate aldolase, class II: fba (CIT40_07445), fba (CIT40_27465).
Step 6: D-Fructose 1,6-bisphosphate => D-Fructose 6-phosphate. D-Fructose 1,6-bisphosphate + H2O <=> D-Fructose 6-phosphate + Orthophosphate (R00762, EC 3.1.3.11). Catalysed by fructose-1,6-bisphosphatase I: CIT40_07430; fructose-1,6-bisphosphatase II / sedoheptulose-1,7-bisphosphatase: glpX (CIT40_14375).
Step 7: D-Fructose 6-phosphate + D-Glyceraldehyde 3-phosphate <=> D-Erythrose 4-phosphate + D-Xylulose 5-phosphate (R01067, EC 2.2.1.1). Catalysed by transketolase: tkt (CIT40_07440), CIT40_19120, CIT40_19125, CIT40_21980, CIT40_21985, tkt (CIT40_27450).
Step 8: D-Erythrose 4-phosphate + Glycerone phosphate => Sedoheptulose 1,7-bisphosphate. Sedoheptulose 1,7-bisphosphate <=> Glycerone phosphate + D-Erythrose 4-phosphate (R01829, EC 4.1.2.13). Catalysed by fructose-bisphosphate aldolase, class I: CIT40_27470; fructose-bisphosphate aldolase, class II: fba.
Step 9: From the product of step 7: D-Erythrose 4-phosphate + D-Fructose 6-phosphate <=> Sedoheptulose 7-phosphate + D-Glyceraldehyde 3-phosphate. Sedoheptulose 7-phosphate + D-Glyceraldehyde 3-phosphate <=> D-Erythrose 4-phosphate + D-Fructose 6-phosphate (R08575, EC 2.2.1.2). Catalysed by transaldolase / glucose-6-phosphate isomerase: CIT40_25625.
Step 10: From the product of step 8: Sedoheptulose 1,7-bisphosphate => Sedoheptulose 7-phosphate. Sedoheptulose 1,7-bisphosphate + H2O <=> Sedoheptulose 7-phosphate + Orthophosphate (R01845, EC 3.1.3.11, 3.1.3.37). Catalysed by fructose-1,6-bisphosphatase II / sedoheptulose-1,7-bisphosphatase: glpX.
Step 11: Sedoheptulose 7-phosphate + D-Glyceraldehyde 3-phosphate <=> D-Ribose 5-phosphate + D-Xylulose 5-phosphate (R01641, EC 2.2.1.1). Catalysed by transketolase: tkt, CIT40_19120, CIT40_19125, CIT40_21980, CIT40_21985.
Step 12: D-Ribose 5-phosphate <=> D-Ribulose 5-phosphate (R01056, EC 5.3.1.6). Catalysed by ribose 5-phosphate isomerase A: rpiA (CIT40_11625); ribose 5-phosphate isomerase B: rpiB (CIT40_13010).
Step 13: From the product of step 11: D-Xylulose 5-phosphate <=> D-Ribulose 5-phosphate. D-Ribulose 5-phosphate <=> D-Xylulose 5-phosphate (R01529, EC 5.1.3.1). Catalysed by ribulose-phosphate 3-epimerase: rpe (CIT40_07465), rpe (CIT40_20420).
Step 14: D-Ribulose 5-phosphate => D-Ribulose 1,5-bisphosphate. ATP + D-Ribulose 5-phosphate <=> ADP + D-Ribulose 1,5-bisphosphate (R01523, EC 2.7.1.19). Catalysed by phosphoribulokinase: CIT40_07435.

Pentose phosphate pathway (Pentose phosphate cycle) (module M00004, complete in this genome):
Step 1: beta-D-Glucose 6-phosphate => D-Glucono-1,5-lactone 6-phosphate. beta-D-Glucose 6-phosphate + NADP+ <=> D-Glucono-1,5-lactone 6-phosphate + NADPH + H+ (R02736, EC 1.1.1.363, 1.1.1.49). Catalysed by glucose-6-phosphate 1-dehydrogenase: zwf (CIT40_25635). Alternatively: beta-D-Glucose 6-phosphate + NAD+ <=> D-Glucono-1,5-lactone 6-phosphate + NADH + H+ (R10907, EC 1.1.1.363). Catalysed by glucose-6-phosphate 1-dehydrogenase: zwf.
Step 2: D-Glucono-1,5-lactone 6-phosphate => 6-Phospho-D-gluconate. D-Glucono-1,5-lactone 6-phosphate + H2O <=> 6-Phospho-D-gluconate (R02035, EC 3.1.1.31). Catalysed by 6-phosphogluconolactonase: pgl (CIT40_25640); 6-phosphogluconolactonase: CIT40_00520.
Step 3: 6-Phospho-D-gluconate => D-Ribulose 5-phosphate. 6-Phospho-D-gluconate + NADP+ <=> D-Ribulose 5-phosphate + CO2 + NADPH + H+ (R01528, EC 1.1.1.44). Catalysed by 6-phosphogluconate dehydrogenase: gnd (CIT40_25630). Alternatively: 6-Phospho-D-gluconate + NAD+ <=> D-Ribulose 5-phosphate + CO2 + NADH + H+ (R10221, EC 1.1.1.343). Catalysed by 6-phosphogluconate dehydrogenase: gnd.
Step 4: D-Ribulose 5-phosphate <=> D-Xylulose 5-phosphate. Reaction R01529 (rpe), as in step 13 of module M00165.
Step 5: From the product of step 3: D-Ribulose 5-phosphate <=> D-Ribose 5-phosphate. Reaction R01056 (rpiA, rpiB), as in step 12 of module M00165.
Step 6: D-Ribose 5-phosphate + D-Xylulose 5-phosphate <=> Sedoheptulose 7-phosphate + D-Glyceraldehyde 3-phosphate. Reaction R01641 (tkt, CIT40_19120, CIT40_19125, CIT40_21980, CIT40_21985), as in step 11 of module M00165.
Step 7: Sedoheptulose 7-phosphate + D-Glyceraldehyde 3-phosphate <=> D-Erythrose 4-phosphate + D-Fructose 6-phosphate. Reaction R08575 (CIT40_25625), as in step 9 of module M00165.
Step 8: D-Erythrose 4-phosphate + D-Xylulose 5-phosphate <=> D-Fructose 6-phosphate + D-Glyceraldehyde 3-phosphate. Reaction R01067 (tkt, CIT40_19120, CIT40_19125, CIT40_21980, CIT40_21985), as in step 7 of module M00165.
Step 9: D-Fructose 6-phosphate <=> alpha-D-Glucose 6-phosphate. alpha-D-Glucose 6-phosphate <=> D-Fructose 6-phosphate (R13199, EC 5.3.1.9). Catalysed by transaldolase / glucose-6-phosphate isomerase: CIT40_25625.
Step 10: alpha-D-Glucose 6-phosphate <=> beta-D-Glucose 6-phosphate (R02739, EC 5.3.1.9). Catalysed by transaldolase / glucose-6-phosphate isomerase: CIT40_25625.

Citrate cycle (TCA cycle, Krebs cycle) (module M00009, complete in this genome):
Step 1: Acetyl-CoA + Oxaloacetate <=> Citrate. Citrate + CoA <=> Acetyl-CoA + H2O + Oxaloacetate (R00351, EC 2.3.3.1). Catalysed by citrate synthase: CIT40_01490, CIT40_01495, gltA (CIT40_16590).
Step 2: Citrate => Isocitrate. Citrate <=> cis-Aconitate + H2O (R01325, EC 4.2.1.3). Catalysed by aconitate hydratase: acnA (CIT40_00075). Then: Isocitrate <=> cis-Aconitate + H2O (R01900, EC 4.2.1.3). Catalysed by aconitate hydratase: acnA. Alternatively: Citrate <=> Isocitrate (R01324, EC 4.2.1.3). Catalysed by aconitate hydratase: acnA.
Step 3: Isocitrate => 2-Oxoglutarate. Isocitrate + NADP+ <=> Oxalosuccinate + NADPH + H+ (R01899, EC 1.1.1.42). Catalysed by isocitrate dehydrogenase: CIT40_20755. Then: Oxalosuccinate <=> 2-Oxoglutarate + CO2 (R00268, EC 1.1.1.42). Catalysed by isocitrate dehydrogenase: CIT40_20755. Alternatively: Isocitrate + NADP+ <=> 2-Oxoglutarate + CO2 + NADPH + H+ (R00267, EC 1.1.1.42). Catalysed by isocitrate dehydrogenase: CIT40_20755.
Step 4: 2-Oxoglutarate + Enzyme N6-(lipoyl)lysine => [Dihydrolipoyllysine-residue succinyltransferase] S-succinyldihydrolipoyllysine. 2-Oxoglutarate + Thiamin diphosphate <=> 3-Carboxy-1-hydroxypropyl-ThPP + CO2 (R00621, EC 1.2.4.2). Catalysed by 2-oxoglutarate dehydrogenase E1 component: CIT40_00155. Then: 3-Carboxy-1-hydroxypropyl-ThPP + Enzyme N6-(lipoyl)lysine <=> [Dihydrolipoyllysine-residue succinyltransferase] S-succinyldihydrolipoyllysine + Thiamin diphosphate (R03316, EC 1.2.4.2). Catalysed by 2-oxoglutarate dehydrogenase E1 component: CIT40_00155. Alternatively: 2-Oxoglutarate + Enzyme N6-(lipoyl)lysine <=> [Dihydrolipoyllysine-residue succinyltransferase] S-succinyldihydrolipoyllysine + CO2 (R01700, EC 1.2.4.2). Catalysed by 2-oxoglutarate dehydrogenase E1 component: CIT40_00155.
Step 5: [Dihydrolipoyllysine-residue succinyltransferase] S-succinyldihydrolipoyllysine => Succinyl-CoA + Enzyme N6-(dihydrolipoyl)lysine. Succinyl-CoA + Enzyme N6-(dihydrolipoyl)lysine <=> CoA + [Dihydrolipoyllysine-residue succinyltransferase] S-succinyldihydrolipoyllysine (R02570, EC 2.3.1.61). Catalysed by 2-oxoglutarate dehydrogenase E2 component (dihydrolipoamide succinyltransferase): odhB (CIT40_00160).
Step 6: Enzyme N6-(dihydrolipoyl)lysine => Enzyme N6-(lipoyl)lysine. Enzyme N6-(dihydrolipoyl)lysine + NAD+ <=> Enzyme N6-(lipoyl)lysine + NADH + H+ (R07618, EC 1.8.1.4). Catalysed by dihydrolipoyl dehydrogenase: lpdA (CIT40_00170), lpdA (CIT40_16370).
  Alternative to steps 4-5: 2-Oxoglutarate <=> Succinyl-CoA. 2 Reduced ferredoxin + Succinyl-CoA + CO2 + 2 H+ <=> 2 Oxidized ferredoxin + 2-Oxoglutarate + CoA (R01197, EC 1.2.7.11, 1.2.7.3). Catalysed by 2-oxoglutarate/2-oxoacid ferredoxin oxidoreductase subunit alpha: CIT40_25560; 2-oxoglutarate/2-oxoacid ferredoxin oxidoreductase subunit beta: CIT40_25570.
Step 7: Succinyl-CoA <=> Succinate. ATP + Succinate + CoA <=> ADP + Orthophosphate + Succinyl-CoA (R00405, EC 6.2.1.5). Catalysed by succinyl-CoA synthetase alpha subunit: sucD (CIT40_00150); succinyl-CoA synthetase beta subunit: sucC (CIT40_00135).
Step 8: Succinate <=> Fumarate. Quinone + Succinate <=> Hydroquinone + Fumarate (R02164, EC 1.3.5.1). Catalysed by succinate dehydrogenase flavoprotein subunit: sdhA (CIT40_32885); succinate dehydrogenase iron-sulfur subunit: CIT40_32880; succinate dehydrogenase cytochrome b subunit: sdhC (CIT40_32895); succinate dehydrogenase membrane anchor subunit: sdhD (CIT40_32890).
Step 9: Fumarate <=> (S)-Malate. (S)-Malate <=> Fumarate + H2O (R01082, EC 4.2.1.2). Catalysed by fumarate hydratase, class I: CIT40_21010; fumarate hydratase, class II: fumC (CIT40_24445).
Step 10: (S)-Malate <=> Oxaloacetate. (S)-Malate + NAD+ <=> Oxaloacetate + NADH + H+ (R00342, EC 1.1.1.37). Catalysed by malate dehydrogenase: mdh (CIT40_00130).

Glycolysis, core module involving three-carbon compounds (module M00002, complete in this genome):
Step 1: Glycerone phosphate <=> D-Glyceraldehyde 3-phosphate. Reaction R01015 (tpiA), as in step 4 of module M00165.
Step 2: D-Glyceraldehyde 3-phosphate <=> 3-Phospho-D-glyceroyl phosphate. Reaction R01061 (gap), as in step 3 of module M00165.
Step 3: 3-Phospho-D-glyceroyl phosphate <=> 3-Phospho-D-glycerate. Reaction R01512 (CIT40_27460), as in step 2 of module M00165.
Step 4: 3-Phospho-D-glycerate <=> 2-Phospho-D-glycerate. 2-Phospho-D-glycerate <=> 3-Phospho-D-glycerate (R01518, EC 5.4.2.11). Catalysed by 2,3-bisphosphoglycerate-dependent phosphoglycerate mutase: CIT40_32010.
Step 5: 2-Phospho-D-glycerate <=> Phosphoenolpyruvate. 2-Phospho-D-glycerate <=> Phosphoenolpyruvate + H2O (R00658, EC 4.2.1.11). Catalysed by enolase 1/2/3: eno (CIT40_16445).
Step 6: Phosphoenolpyruvate => Pyruvate. ATP + Pyruvate <=> ADP + Phosphoenolpyruvate (R00200, EC 2.7.1.40). Catalysed by pyruvate kinase: pyk (CIT40_26965).

Glyoxylate cycle (module M00012, complete in this genome):
Step 1: Acetyl-CoA + Oxaloacetate <=> Citrate. Reaction R00351 (CIT40_01490, CIT40_01495, gltA), as in step 1 of module M00009.
Step 2: Citrate => cis-Aconitate. Reaction R01325 (acnA), as in step 2 of module M00009.
Step 3: cis-Aconitate => Isocitrate. Reaction R01900 (acnA), as in step 2 of module M00009.
Step 4: Isocitrate => Glyoxylate. Isocitrate <=> Succinate + Glyoxylate (R00479, EC 4.1.3.1). Catalysed by isocitrate/methylisocitrate lyase: CIT40_06745.
Step 5: Acetyl-CoA + Glyoxylate => (S)-Malate. (S)-Malate + CoA <=> Acetyl-CoA + H2O + Glyoxylate (R00472, EC 2.3.3.9). Catalysed by malate synthase: CIT40_27725. Alternatively: L-Malyl-CoA <=> Acetyl-CoA + Glyoxylate (R00473, EC 4.1.3.24). Catalysed by malyl-CoA/(S)-citramalyl-CoA lyase: CIT40_04560. Then: L-Malyl-CoA + H2O <=> (S)-Malate + CoA (R10612). No gene is listed for this reaction.
Step 6: (S)-Malate <=> Oxaloacetate. Reaction R00342 (mdh), as in step 10 of module M00009.

Glycine cleavage system (module M00621, complete in this genome):
Step 1: Glycine + Lipoylprotein <=> [Protein]-S8-aminomethyldihydrolipoyllysine + CO2 (R03425, EC 1.4.4.2). Catalysed by glycine cleavage system P protein (glycine dehydrogenase): gcvP (CIT40_20790).
Step 2: [Protein]-S8-aminomethyldihydrolipoyllysine + Tetrahydrofolate <=> Dihydrolipoylprotein + 5,10-Methylenetetrahydrofolate + Ammonia (R04125, EC 2.1.2.10). Catalysed by glycine cleavage system T protein (aminomethyltransferase): gcvT (CIT40_20780).
Step 3: Dihydrolipoylprotein => Lipoylprotein. Dihydrolipoylprotein + NAD+ <=> Lipoylprotein + NADH + H+ (R03815, EC 1.8.1.4). Catalysed by dihydrolipoyl dehydrogenase: lpdA.
Step 4: From the substrate of step 2: Glycine + Tetrahydrofolate => Ammonia + 5,10-Methylenetetrahydrofolate. Glycine + Tetrahydrofolate + NAD+ <=> 5,10-Methylenetetrahydrofolate + Ammonia + CO2 + NADH + H+ (R01221, EC 1.4.1.27). Catalysed by glycine cleavage system P protein (glycine dehydrogenase): gcvP; dihydrolipoyl dehydrogenase: lpdA; glycine cleavage system T protein (aminomethyltransferase): gcvT; glycine cleavage system H protein: gcvH (CIT40_20785).

Serine biosynthesis, glycerate-3P => serine (module M00020, complete in this genome):
Step 1: 3-Phospho-D-glycerate => 3-Phosphonooxypyruvate. 3-Phospho-D-glycerate + NAD+ <=> 3-Phosphonooxypyruvate + NADH + H+ (R01513, EC 1.1.1.95). Catalysed by D-3-phosphoglycerate dehydrogenase / 2-oxoglutarate reductase: serA (CIT40_04500), CIT40_09070, CIT40_10440, CIT40_15550, CIT40_24585, CIT40_26600, serA (CIT40_29245).
Step 2: 3-Phosphonooxypyruvate => O-Phospho-L-serine. O-Phospho-L-serine + 2-Oxoglutarate <=> 3-Phosphonooxypyruvate + L-Glutamate (R04173, EC 2.6.1.52). Catalysed by phosphoserine aminotransferase: CIT40_04495.
Step 3: O-Phospho-L-serine => L-Serine. O-Phospho-L-serine + H2O <=> L-Serine + Orthophosphate (R00582, EC 3.1.3.3). Catalysed by phosphoserine phosphatase: serB (CIT40_24370).

Propanoyl-CoA metabolism, propanoyl-CoA => succinyl-CoA (module M00741, complete in this genome):
Step 1: Propanoyl-CoA => (S)-Methylmalonyl-CoA. ATP + Propanoyl-CoA + HCO3- <=> ADP + Orthophosphate + (S)-Methylmalonyl-CoA (R01859, EC 6.4.1.3). Catalysed by propionyl-CoA carboxylase alpha subunit: CIT40_18370; propionyl-CoA carboxylase beta subunit: CIT40_18775.
Step 2: (S)-Methylmalonyl-CoA => (R)-Methylmalonyl-CoA. (R)-Methylmalonyl-CoA <=> (S)-Methylmalonyl-CoA (R02765, EC 5.1.99.1). Catalysed by methylmalonyl-CoA/ethylmalonyl-CoA epimerase: mce (CIT40_16900).
Step 3: (R)-Methylmalonyl-CoA <=> Succinyl-CoA (R00833, EC 5.4.99.2). Catalysed by methylmalonyl-CoA mutase: scpA (CIT40_09770), CIT40_09780.

Cysteine biosynthesis, serine => cysteine (module M00021, complete in this genome):
Step 1: L-Serine => O-Acetyl-L-serine. L-Serine + Acetyl-CoA <=> O-Acetyl-L-serine + CoA (R00586, EC 2.3.1.30). Catalysed by serine O-acetyltransferase: cysE (CIT40_01075), cysE (CIT40_19890), CIT40_27060.
Step 2: O-Acetyl-L-serine + Hydrogen sulfide => L-Cysteine. O-Acetyl-L-serine + Hydrogen sulfide <=> L-Cysteine + Acetate (R00897, EC 2.5.1.47). Catalysed by cysteine synthase: CIT40_14885, cysK (CIT40_15960).

CAM (Crassulacean acid metabolism), light (module M00169, complete in this genome):
Step 1: (S)-Malate <=> Pyruvate + CO2. (S)-Malate + NADP+ <=> Pyruvate + CO2 + NADPH + H+ (R00216, EC 1.1.1.40). Catalysed by malate dehydrogenase (oxaloacetate-decarboxylating)(NADP+): CIT40_13425, CIT40_24205.
Step 2: Pyruvate => Phosphoenolpyruvate. ATP + Pyruvate + Orthophosphate <=> AMP + Phosphoenolpyruvate + Diphosphate (R00206, EC 2.7.9.1). Catalysed by pyruvate, orthophosphate dikinase: CIT40_07060, ppdK (CIT40_07185).

3-Hydroxypropionate bi-cycle (module M00376, partly present):
Step 1: Acetyl-CoA => Malonyl-CoA. ATP + Acetyl-CoA + HCO3- <=> ADP + Orthophosphate + Malonyl-CoA (R00742, EC 6.4.1.2). Catalysed by acetyl-CoA carboxylase, biotin carboxylase subunit: accC (CIT40_14055); acetyl-CoA carboxylase carboxyl transferase subunit alpha: CIT40_01445; acetyl-CoA carboxylase carboxyl transferase subunit beta: accD (CIT40_31690); acetyl-CoA carboxylase biotin carboxyl carrier protein: accB (CIT40_14060).
Step 2: Malonyl-CoA => 3-Oxopropanoate. Reaction R00740. No gene is listed for this step.
Step 3: 3-Oxopropanoate => 3-Hydroxypropanoate. Reaction R09289. No gene is listed for this step.
Step 4: 3-Hydroxypropanoate => 3-Hydroxypropionyl-CoA. Reaction R09286. No gene is listed for this step.
Step 5: 3-Hydroxypropionyl-CoA => Propenoyl-CoA. 3-Hydroxypropionyl-CoA <=> Propenoyl-CoA + H2O (R03045, EC 4.2.1.17). Catalysed by 3-hydroxyacyl-CoA dehydrogenase / enoyl-CoA hydratase / 3-hydroxybutyryl-CoA epimerase: CIT40_02195, CIT40_06620.
Step 6: Propenoyl-CoA => Propanoyl-CoA. Reaction R00919. No gene is listed for this step.
Step 7: Propanoyl-CoA => (S)-Methylmalonyl-CoA. Reaction R01859 (CIT40_18370, CIT40_18775), as in step 1 of module M00741.
Step 8: (S)-Methylmalonyl-CoA => (R)-Methylmalonyl-CoA. Reaction R02765 (mce), as in step 2 of module M00741.
Step 9: (R)-Methylmalonyl-CoA => Succinyl-CoA. Reaction R00833 (scpA, CIT40_09780), as in step 3 of module M00741.
Step 10: Succinyl-CoA <=> Succinate. Reaction R00406. No gene is listed for this step.
Step 11: Succinate <=> Fumarate. Reaction R02164 (sdhA, CIT40_32880, sdhC, sdhD), as in step 8 of module M00009.
Step 12: Fumarate <=> (S)-Malate. Reaction R01082 (CIT40_21010, fumC), as in step 9 of module M00009.
Step 13: (S)-Malate <=> L-Malyl-CoA. Reaction R00406. No gene is listed for this step.
Step 14: L-Malyl-CoA <=> Acetyl-CoA + Glyoxylate. Reaction R00473 (CIT40_04560), as in step 5 of module M00012.
Step 15: From the product of step 6: Propanoyl-CoA <=> L-erythro-3-Methylmalyl-CoA. Propanoyl-CoA + Glyoxylate <=> L-erythro-3-Methylmalyl-CoA (R00934, EC 4.1.3.24). Catalysed by malyl-CoA/(S)-citramalyl-CoA lyase: CIT40_04560.
Step 16: L-erythro-3-Methylmalyl-CoA <=> 2-Methylfumaryl-CoA. Reaction R05076. No gene is listed for this step.
Step 17: 2-Methylfumaryl-CoA => 3-Methylfumaryl-CoA. Reaction R09283. No gene is listed for this step.
Step 18: 3-Methylfumaryl-CoA => (3S)-Citramalyl-CoA. 3-Methylfumaryl-CoA + H2O <=> (3S)-Citramalyl-CoA (R09282, EC 4.2.1.153). Catalysed by 3-methylfumaryl-CoA hydratase: CIT40_05115.
Step 19: (3S)-Citramalyl-CoA <=> Acetyl-CoA + Pyruvate (R00237, EC 4.1.3.25). Catalysed by malyl-CoA/(S)-citramalyl-CoA lyase: CIT40_04560.

Reductive citrate cycle (Arnon-Buchanan cycle) (module M00173, partly present):
Step 1: Acetyl-CoA <=> Pyruvate. 2 Reduced ferredoxin + Acetyl-CoA + CO2 + 2 H+ <=> 2 Oxidized ferredoxin + Pyruvate + CoA (R01196, EC 1.2.7.11). Catalysed by 2-oxoglutarate/2-oxoacid ferredoxin oxidoreductase subunit alpha: CIT40_25560; 2-oxoglutarate/2-oxoacid ferredoxin oxidoreductase subunit beta: CIT40_25570.
Step 2: Pyruvate => Phosphoenolpyruvate. Reaction R00206 (CIT40_07060, ppdK), as in step 2 of module M00169.
Step 3: Phosphoenolpyruvate => Oxaloacetate. Orthophosphate + Oxaloacetate <=> H2O + Phosphoenolpyruvate + CO2 (R00345, EC 4.1.1.31). Catalysed by phosphoenolpyruvate carboxylase: ppc (CIT40_09255).
Step 4: Oxaloacetate <=> (S)-Malate. Reaction R00342 (mdh), as in step 10 of module M00009.
Step 5: (S)-Malate <=> Fumarate. Reaction R01082 (CIT40_21010, fumC), as in step 9 of module M00009.
Step 6: Fumarate <=> Succinate. Reaction R02164 (sdhA, CIT40_32880, sdhC, sdhD), as in step 8 of module M00009.
Step 7: Succinate <=> Succinyl-CoA. Reaction R00405 (sucD, sucC), as in step 7 of module M00009.
Step 8: Succinyl-CoA <=> 2-Oxoglutarate. Reaction R01197 (CIT40_25560, CIT40_25570), as in the alternative to steps 4-5 of module M00009.
Step 9: 2-Oxoglutarate <=> Isocitrate. Reaction R00267 (CIT40_20755), as in step 3 of module M00009.
Step 10: Isocitrate => cis-Aconitate. Reaction R01900 (acnA), as in step 2 of module M00009.
Step 11: cis-Aconitate => Citrate. Reaction R01325 (acnA), as in step 2 of module M00009.
Step 12: Citrate => (3S)-Citryl-CoA. Reaction R01322. No gene is listed for this step.
Step 13: (3S)-Citryl-CoA => Oxaloacetate + Acetyl-CoA. Reaction R00354. No gene is listed for this step.

Ethylmalonyl pathway (module M00373, partly present):
Step 1: Acetyl-CoA <=> Acetoacetyl-CoA. 2 Acetyl-CoA <=> CoA + Acetoacetyl-CoA (R00238, EC 2.3.1.16, 2.3.1.9). Catalysed by acetyl-CoA C-acetyltransferase: CIT40_01215, CIT40_02185, CIT40_02960, CIT40_04505, CIT40_06615, CIT40_09155, CIT40_12350, CIT40_12430, CIT40_18680, CIT40_23070, CIT40_28055.
Step 2: Acetoacetyl-CoA <=> (R)-3-Hydroxybutanoyl-CoA. (R)-3-Hydroxybutanoyl-CoA + NADP+ <=> Acetoacetyl-CoA + NADPH + H+ (R01977, EC 1.1.1.36). Catalysed by acetoacetyl-CoA reductase: phbB (CIT40_01220).
Step 3: (R)-3-Hydroxybutanoyl-CoA <=> Crotonoyl-CoA. Reaction R03027. No gene is listed for this step.
Step 4: Crotonoyl-CoA => (2S)-Ethylmalonyl-CoA. Reaction R09291. No gene is listed for this step.
Step 5: (2S)-Ethylmalonyl-CoA <=> (2R)-Ethylmalonyl-CoA (R09979, EC 5.1.99.1). Catalysed by methylmalonyl-CoA/ethylmalonyl-CoA epimerase: mce.
Step 6: (2R)-Ethylmalonyl-CoA => (2S)-Methylsuccinyl-CoA. Reaction R09292. No gene is listed for this step.
Step 7: (2S)-Methylsuccinyl-CoA => 2-Methylfumaryl-CoA. Reaction R09293. No gene is listed for this step.
Step 8: 2-Methylfumaryl-CoA <=> L-erythro-3-Methylmalyl-CoA. Reaction R05076. No gene is listed for this step.
Step 9: L-erythro-3-Methylmalyl-CoA <=> Propanoyl-CoA + Glyoxylate. Reaction R00934 (CIT40_04560), as in step 15 of module M00376.
Step 10: Glyoxylate <=> L-Malyl-CoA. Reaction R00473 (CIT40_04560), as in step 5 of module M00012.
Step 11: L-Malyl-CoA => (S)-Malate. Reaction R10612. No gene is listed for this step.
Step 12: From the product of step 9: Propanoyl-CoA => (S)-Methylmalonyl-CoA. Reaction R01859 (CIT40_18370, CIT40_18775), as in step 1 of module M00741.
Step 13: (S)-Methylmalonyl-CoA => (R)-Methylmalonyl-CoA. Reaction R02765 (mce), as in step 2 of module M00741.
Step 14: (R)-Methylmalonyl-CoA => Succinyl-CoA. Reaction R00833 (scpA, CIT40_09780), as in step 3 of module M00741.

Formaldehyde assimilation, serine pathway (module M00346, partly present):
Step 1: Glycine => L-Serine. 5,10-Methylenetetrahydrofolate + Glycine + H2O <=> Tetrahydrofolate + L-Serine (R00945, EC 2.1.2.1). Catalysed by glycine hydroxymethyltransferase: glyA (CIT40_17450).
Step 2: L-Serine => Hydroxypyruvate. L-Serine + Glyoxylate <=> Hydroxypyruvate + Glycine (R00588, EC 2.6.1.45). Catalysed by alanine-glyoxylate transaminase / serine-glyoxylate transaminase / serine-pyruvate transaminase: CIT40_00485, CIT40_22195.
Step 3: Hydroxypyruvate => D-Glycerate. Reaction R01388. No gene is listed for this step.
Step 4: D-Glycerate => 2-Phospho-D-glycerate. D-Glycerate + ATP <=> 2-Phospho-D-glycerate + ADP (R08572, EC 2.7.1.165). Catalysed by glycerate 2-kinase: CIT40_28110.
Step 5: 2-Phospho-D-glycerate <=> Phosphoenolpyruvate. Reaction R00658 (eno), as in step 5 of module M00002.
Step 6: Phosphoenolpyruvate => Oxaloacetate. Reaction R00345 (ppc), as in step 3 of module M00173.
Step 7: Oxaloacetate <=> (S)-Malate. Reaction R00342 (mdh), as in step 10 of module M00009.
Step 8: (S)-Malate => L-Malyl-CoA. Reaction R01256. No gene is listed for this step.
Step 9: L-Malyl-CoA <=> Glyoxylate. Reaction R00473 (CIT40_04560), as in step 5 of module M00012.
Step 10: Glyoxylate => Glycine. Reaction R00588 (CIT40_00485, CIT40_22195), as in step 2 of module M00346.

Photorespiration (module M00532, partly present):
Step 1: D-Ribulose 1,5-bisphosphate => 2-Phosphoglycolate + 3-Phospho-D-glycerate. D-Ribulose 1,5-bisphosphate + Oxygen <=> 3-Phospho-D-glycerate + 2-Phosphoglycolate (R03140, EC 4.1.1.39). Catalysed by ribulose-bisphosphate carboxylase large chain: CIT40_07450; ribulose-bisphosphate carboxylase small chain: CIT40_07455.
Step 2: 2-Phosphoglycolate => Glycolate. Reaction R01334. No gene is listed for this step.
Step 3: Glycolate + Oxygen => Glyoxylate + Hydrogen peroxide. Reaction R00475. No gene is listed for this step.
Step 4: Hydrogen peroxide => Oxygen. 2 Hydrogen peroxide <=> Oxygen + 2 H2O (R00009, EC 1.11.1.6). Catalysed by catalase: CIT40_11445, CIT40_14155.
Step 5: From the product of step 3: Glyoxylate + L-Glutamate => 2-Oxoglutarate + Glycine. Glycine + 2-Oxoglutarate <=> Glyoxylate + L-Glutamate (R00372, EC 2.6.1.44). Catalysed by alanine-glyoxylate transaminase / serine-glyoxylate transaminase / serine-pyruvate transaminase: CIT40_00485, CIT40_22195.
  Alternative to step 5: Glyoxylate => Glycine. L-Alanine + Glyoxylate <=> Pyruvate + Glycine (R00369, EC 2.6.1.44). Catalysed by alanine-glyoxylate transaminase / serine-glyoxylate transaminase / serine-pyruvate transaminase: CIT40_00485, CIT40_22195.
Step 6: Glycine => L-Serine. Reaction R00945 (glyA), as in step 1 of module M00346.
Step 7: L-Serine + Glyoxylate => Hydroxypyruvate + Glycine. Reaction R00588 (CIT40_00485, CIT40_22195), as in step 2 of module M00346.
Step 8: Hydroxypyruvate => D-Glycerate. Reaction R01388 or R01392. No gene is listed for this step.
Step 9: D-Glycerate => 3-Phospho-D-glycerate. Reaction R01514. No gene is listed for this step.
Step 10: From the product of step 7: Glycine => Ammonia. Reaction R01221 (gcvP, lpdA, gcvT, gcvH), as in step 4 of module M00621.

Semi-phosphorylative Entner-Doudoroff pathway, gluconate => glycerate-3P (module M00308, partly present):
Step 1: D-Gluconic acid => 2-Dehydro-3-deoxy-D-gluconate. Reaction R01538. No gene is listed for this step.
Step 2: 2-Dehydro-3-deoxy-D-gluconate => 2-Dehydro-3-deoxy-6-phospho-D-gluconate. ATP + 2-Dehydro-3-deoxy-D-gluconate <=> ADP + 2-Dehydro-3-deoxy-6-phospho-D-gluconate (R01541, EC 2.7.1.45). Catalysed by 2-dehydro-3-deoxygluconokinase: CIT40_12340.
Step 3: 2-Dehydro-3-deoxy-6-phospho-D-gluconate <=> D-Glyceraldehyde 3-phosphate + Pyruvate (R05605, EC 4.1.2.14). Catalysed by 2-dehydro-3-deoxyphosphogluconate aldolase / (4S)-4-hydroxy-2-oxoglutarate aldolase: eda (CIT40_12345).
Step 4: D-Glyceraldehyde 3-phosphate <=> 3-Phospho-D-glyceroyl phosphate. Reaction R01061 (gap), as in step 3 of module M00165.
Step 5: 3-Phospho-D-glyceroyl phosphate <=> 3-Phospho-D-glycerate. Reaction R01512 (CIT40_27460), as in step 2 of module M00165.

Further reactions:
  Crotonoyl-CoA <=> (S)-3-Hydroxybutanoyl-CoA. (S)-3-Hydroxybutanoyl-CoA <=> Crotonoyl-CoA + H2O (R03026, EC 4.2.1.150, 4.2.1.17). Catalysed by short-chain-enoyl-CoA hydratase: CIT40_12435, CIT40_15190; 3-hydroxyacyl-CoA dehydrogenase / enoyl-CoA hydratase / 3-hydroxybutyryl-CoA epimerase: CIT40_02195, CIT40_06620.
  (S)-3-Hydroxybutanoyl-CoA <=> Acetoacetyl-CoA. (S)-3-Hydroxybutanoyl-CoA + NAD+ <=> Acetoacetyl-CoA + NADH + H+ (R01975, EC 1.1.1.35). Catalysed by 3-hydroxyacyl-CoA dehydrogenase / enoyl-CoA hydratase / 3-hydroxybutyryl-CoA epimerase: CIT40_02195, CIT40_06620; 3-hydroxyacyl-CoA dehydrogenase: CIT40_28065.
  alpha-D-Glucose => alpha-D-Glucose 6-phosphate. ATP + alpha-D-Glucose <=> ADP + alpha-D-Glucose 6-phosphate (R01786, EC 2.7.1.2). Catalysed by glucokinase: glk (CIT40_15505).
  Acetate <=> Acetyl phosphate. ATP + Acetate <=> ADP + Acetyl phosphate (R00315, EC 2.7.2.1). Catalysed by acetate kinase: CIT40_07070.
  Acetate => Acetyl-CoA. ATP + Acetate + CoA <=> AMP + Diphosphate + Acetyl-CoA (R00235, EC 6.2.1.1). Catalysed by acetyl-CoA synthetase: CIT40_04665, CIT40_12475, acs (CIT40_32600).
  10-Formyltetrahydrofolate => 5,10-Methenyltetrahydrofolate. 5,10-Methenyltetrahydrofolate + H2O <=> 10-Formyltetrahydrofolate + H+ (R01655, EC 3.5.4.9). Catalysed by methylenetetrahydrofolate dehydrogenase (NADP+) / methenyltetrahydrofolate cyclohydrolase: folD (CIT40_32725).
  5,10-Methenyltetrahydrofolate => 5,10-Methylenetetrahydrofolate. 5,10-Methylenetetrahydrofolate + NADP+ <=> 5,10-Methenyltetrahydrofolate + NADPH (R01220, EC 1.5.1.5). Catalysed by methylenetetrahydrofolate dehydrogenase (NADP+) / methenyltetrahydrofolate cyclohydrolase: folD.
  5,10-Methylenetetrahydrofolate => 5-Methyltetrahydrofolate. 5-Methyltetrahydrofolate + NAD+ <=> 5,10-Methylenetetrahydrofolate + NADH + H+ (R07168, EC 1.5.1.54). Catalysed by methylenetetrahydrofolate reductase (NADH): metF (CIT40_28000).
  3-Oxopropanoate => Acetyl-CoA. 3-Oxopropanoate + CoA + NAD+ <=> Acetyl-CoA + CO2 + NADH + H+ (R00705, EC 1.2.1.18, 1.2.1.27). Catalysed by malonate-semialdehyde dehydrogenase (acetylating) / methylmalonate-semialdehyde dehydrogenase: mmsA (CIT40_12455).
  3-Oxopropanoate => Acetyl-CoA. 3-Oxopropanoate + CoA + NADP+ <=> Acetyl-CoA + CO2 + NADPH + H+ (R00706, EC 1.2.1.18). Catalysed by malonate-semialdehyde dehydrogenase (acetylating) / methylmalonate-semialdehyde dehydrogenase: mmsA.
  Oxaloacetate => Phosphoenolpyruvate. ATP + Oxaloacetate <=> ADP + Phosphoenolpyruvate + CO2 (R00341, EC 4.1.1.49). Catalysed by phosphoenolpyruvate carboxykinase (ATP): CIT40_02120.
  D-Ribose 5-phosphate <=> 5-Phospho-alpha-D-ribose 1-diphosphate. ATP + D-Ribose 5-phosphate <=> AMP + 5-Phospho-alpha-D-ribose 1-diphosphate (R01049, EC 2.7.6.1). Catalysed by ribose-phosphate pyrophosphokinase: CIT40_04225, CIT40_10115.
  (Z)-But-2-ene-1,2,3-tricarboxylate <=> (2S,3R)-3-Hydroxybutane-1,2,3-tricarboxylate. (2S,3R)-3-Hydroxybutane-1,2,3-tricarboxylate <=> (Z)-But-2-ene-1,2,3-tricarboxylate + H2O (R04425, EC 4.2.1.99). Catalysed by aconitate hydratase A / 2-methylisocitrate dehydratase: acnA.
  Pyruvate => Acetyl-CoA. Pyruvate + CoA + NAD+ <=> Acetyl-CoA + CO2 + NADH + H+ (R00209, EC 1.2.1.104). Catalysed by pyruvate dehydrogenase E1 component subunit alpha: pdhA (CIT40_16400); pyruvate dehydrogenase E1 component subunit beta: CIT40_16395; pyruvate dehydrogenase E1 component: CIT40_08590; dihydrolipoyl dehydrogenase: lpdA; pyruvate dehydrogenase E2 component (dihydrolipoyllysine-residue acetyltransferase): CIT40_16380.
  (S)-3-Hydroxybutanoyl-CoA <=> Acetoacetyl-CoA. (S)-3-Hydroxybutanoyl-CoA + NADP+ <=> Acetoacetyl-CoA + NADPH + H+ (R01976, EC 1.1.1.157). Catalysed by 3-hydroxybutyryl-CoA dehydrogenase: CIT40_02735, CIT40_22415, CIT40_23290.
  2-Oxoglutarate => Succinyl-CoA. 2-Oxoglutarate + CoA + NAD+ <=> Succinyl-CoA + CO2 + NADH + H+ (R08549, EC 1.2.1.105). Catalysed by 2-oxoglutarate dehydrogenase E1 component: CIT40_00155; dihydrolipoyl dehydrogenase: lpdA; 2-oxoglutarate dehydrogenase E2 component (dihydrolipoamide succinyltransferase): odhB.
  alpha-D-Glucose 6-phosphate <=> beta-D-Fructose 6-phosphate (R02740, EC 5.3.1.9). Catalysed by transaldolase / glucose-6-phosphate isomerase: CIT40_25625.
  L-Serine => Ammonia + Pyruvate. L-Serine <=> Pyruvate + Ammonia (R00220, EC 4.3.1.19). Catalysed by threonine dehydratase: CIT40_16160, CIT40_21460.
  Formate => CO2. Formate + NAD+ <=> H+ + CO2 + NADH (R00519, EC 1.17.1.9). Catalysed by formate dehydrogenase major subunit: fdhF (CIT40_05845), fdhF (CIT40_10215), CIT40_24525; formate dehydrogenase iron-sulfur subunit: CIT40_10220, fdh3B (CIT40_24530); formate dehydrogenase subunit delta: CIT40_10205; formate dehydrogenase subunit gamma: CIT40_10225, CIT40_24535; formate dehydrogenase beta subunit: CIT40_05840.
  D-Gluconic acid => 6-Phospho-D-gluconate. ATP + D-Gluconic acid <=> ADP + 6-Phospho-D-gluconate (R01737, EC 2.7.1.12). Catalysed by gluconokinase: CIT40_25645.
  Formaldehyde => Formate. S-Formylglutathione + H2O <=> Formate + Glutathione (R00527, EC 3.1.2.12). Catalysed by S-formylglutathione hydrolase: fghA (CIT40_23105).
  Formaldehyde => Formate. Glutathione + Formaldehyde <=> S-(Hydroxymethyl)glutathione (R06982, EC 4.4.1.22). Catalysed by S-(hydroxymethyl)glutathione synthase: gfa (CIT40_23255).
  Formaldehyde => Formate. S-(Hydroxymethyl)glutathione + NAD+ <=> S-Formylglutathione + NADH + H+ (R06983, EC 1.1.1.284). Catalysed by S-(hydroxymethyl)glutathione dehydrogenase / alcohol dehydrogenase: CIT40_23250, CIT40_28425, CIT40_29380.
  Formamide => Formate + Ammonia. Formamide + H2O <=> Formate + Ammonia (R00524, EC 3.5.1.49). Catalysed by formamidase: fmdA (CIT40_30625).
  Links beta-D-Glucose and D-Glucono-1,5-lactone. beta-D-Glucose + NAD+ <=> D-Glucono-1,5-lactone + NADH + H+ (R01520, EC 1.1.1.47). Catalysed by glucose 1-dehydrogenase: CIT40_25855, CIT40_27230.
  D-Glucono-1,5-lactone => D-Gluconic acid. D-Glucono-1,5-lactone + H2O <=> D-Gluconic acid (R01519, EC 3.1.1.17). Catalysed by gluconolactonase: CIT40_08560, CIT40_08600, CIT40_23625, CIT40_24070, CIT40_25350.
  Links beta-D-Glucose and D-Glucono-1,5-lactone. beta-D-Glucose + NADP+ <=> D-Glucono-1,5-lactone + NADPH + H+ (R01521, EC 1.1.1.47). Catalysed by glucose 1-dehydrogenase: CIT40_25855, CIT40_27230.

Modules complete in this genome:
  Serine biosynthesis, glycerate-3P => serine (M00020)
  Cysteine biosynthesis, serine => cysteine (M00021)
  Citrate cycle, first carbon oxidation, oxaloacetate => 2-oxoglutarate (M00010)
  Citrate cycle, second carbon oxidation, 2-oxoglutarate => oxaloacetate (M00011)
  Glyoxylate cycle (M00012)
  Glycolysis, core module involving three-carbon compounds (M00002)
  Pentose phosphate pathway (Pentose phosphate cycle) (M00004)
  PRPP biosynthesis, ribose-5P => PRPP (M00005)
  Pentose phosphate pathway, oxidative phase, glucose-6P => ribulose-5P (M00006)
  Pentose phosphate pathway, non-oxidative phase, fructose-6P => ribose-5P (M00007)
  Citrate cycle (TCA cycle, Krebs cycle) (M00009)
  Propanoyl-CoA metabolism, propanoyl-CoA => succinyl-CoA (M00741)
  Glycine cleavage system (M00621)
  CAM (Crassulacean acid metabolism), dark (M00168)
  Pyruvate oxidation, pyruvate => acetyl-CoA (M00307)
  Reductive pentose phosphate cycle (Calvin cycle) (M00165)
  CAM (Crassulacean acid metabolism), light (M00169)
